AGORA2 Escherichia coli O25b H4 ST131 str EC958: Transport, periplasmatic (part 2 of 6)
Organism: Escherichia coli O25b H4 ST131 str EC958
1131 reactions.

- 2-Oxoglutarate [extracellular space] ⇌ 2-Oxoglutarate [periplasm]. 2-Oxoglutarate diffusion extracellular to periplasm, no gene assigned.
- 2-Oxoglutarate [periplasm] + H+ [periplasm] ⇌ 2-Oxoglutarate [cytosol] + H+ [cytosol]. 2-oxoglutarate reversible transport via symport, periplasmatic, no gene assigned.
- L-alanyl-L-aspartate [extracellular space] ⇌ L-alanyl-L-aspartate [periplasm]. L-alanyl-L-aspartate diffusion extracellular to periplasm, no gene assigned.
- L-alanyl-L-aspartate [periplasm] + ATP [cytosol] + H2O [cytosol] → ADP [cytosol] + L-alanyl-L-aspartate [cytosol] + H+ [cytosol] + phosphate [cytosol]. L-alanyl-L-aspartate transport via ABC system, periplasmatic, no gene assigned.
- L-alanyl-L-glutamine [extracellular space] ⇌ L-alanyl-L-glutamine [periplasm]. L-alanyl-L-glutamine diffusion extracellular to periplasm, no gene assigned.
- L-alanyl-L-glutamine [periplasm] + ATP [cytosol] + H2O [cytosol] → ADP [cytosol] + L-alanyl-L-glutamine [cytosol] + H+ [cytosol] + phosphate [cytosol]. L-alanyl-L-glutamine transport via ABC system, periplasmatic, no gene assigned.
- L-alanyl-L-glutamate [extracellular space] ⇌ L-alanyl-L-glutamate [periplasm]. L-alanyl-L-glutamate diffusion extracellular to periplasm, no gene assigned.
- L-alanyl-L-glutamate [periplasm] + ATP [cytosol] + H2O [cytosol] → ADP [cytosol] + L-alanyl-L-glutamate [cytosol] + H+ [cytosol] + phosphate [cytosol]. L-alanyl-L-glutamate transport via ABC system, periplasmatic, no gene assigned.
- L-alanylglycine [extracellular space] ⇌ L-alanylglycine [periplasm]. L-alanylglycine diffusion extracellular to periplasm, no gene assigned.
- L-alanylglycine [periplasm] + ATP [cytosol] + H2O [cytosol] → ADP [cytosol] + L-alanylglycine [cytosol] + H+ [cytosol] + phosphate [cytosol]. L-alanylglycine transport via ABC system, periplasmatic, no gene assigned.
- L-alanyl-L-histidine [extracellular space] ⇌ L-alanyl-L-histidine [periplasm]. L-alanyl-L-histidine diffusion extracellular to periplasm, no gene assigned.
- L-alanyl-L-histidine [periplasm] + ATP [cytosol] + H2O [cytosol] → ADP [cytosol] + L-alanyl-L-histidine [cytosol] + H+ [cytosol] + phosphate [cytosol]. L-alanyl-L-histidine transport via ABC system, periplasmatic, no gene assigned.
- L-alanyl-L-leucine [extracellular space] ⇌ L-alanyl-L-leucine [periplasm]. L-alanyl-L-leucine diffusion extracellular to periplasm, no gene assigned.
- L-alanyl-L-leucine [periplasm] + ATP [cytosol] + H2O [cytosol] → ADP [cytosol] + L-alanyl-L-leucine [cytosol] + H+ [cytosol] + phosphate [cytosol]. L-alanyl-L-leucine transport via ABC system, periplasmatic, no gene assigned.
- L-alanyl-L-threonine [extracellular space] ⇌ L-alanyl-L-threonine [periplasm]. L-alanyl-L-threonine diffusion extracellular to periplasm, no gene assigned.
- L-alanyl-L-threonine [periplasm] + ATP [cytosol] + H2O [cytosol] → ADP [cytosol] + L-alanyl-L-threonine [cytosol] + H+ [cytosol] + phosphate [cytosol]. L-alanyl-L-threonine transport via ABC system, periplasmatic, no gene assigned.
- D-alanine [extracellular space] ⇌ D-alanine [periplasm]. D-alanine diffusion extracellular to periplasm, no gene assigned.
- D-alanine [periplasm] + H+ [periplasm] ⇌ D-alanine [cytosol] + H+ [cytosol]. D-Alanine Transport via Proton Symport, periplasmatic, no gene assigned.
- L-alanine [extracellular space] ⇌ L-alanine [periplasm]. L-alanine diffusion extracellular to periplasm, no gene assigned.
- L-alanine [periplasm] ⇌ L-alanine [cytosol]. Transport of Alanine via Pat4, periplasmatic, no gene assigned.
- L-alanine [periplasm] + H+ [periplasm] → L-alanine [cytosol] + H+ [cytosol]. L-alanine transport in via proton symport, periplasmatic, no gene assigned.
- Allantoin [extracellular space] ⇌ Allantoin [periplasm]. Allantoin diffusion extracellular to periplasm, no gene assigned.
- Allantoin [periplasm] + H+ [periplasm] ⇌ Allantoin [cytosol] + H+ [cytosol]. Allatoin transport in via proton symport, periplasmatic, no gene assigned.
- 4-Hydroxyalprazolam Glucuronide [extracellular space] ⇌ 4-Hydroxyalprazolam Glucuronide [periplasm]. 4-Hydroxyalprazolam Glucuronide diffusion extracellular to periplasm, no gene assigned.
- 4-Hydroxyalprazolam Glucuronide [periplasm] + H+ [periplasm] → 4-Hydroxyalprazolam Glucuronide [cytosol] + H+ [cytosol]. Glucuronate transport in via proton symport 4-Hydroxyalprazolam Glucuronide, periplasmatic, no gene assigned.
- 4-Hydroxyalprazolam [cytosol] → 4-Hydroxyalprazolam [periplasm]. beta-glucuronidase reaction product export 4-Hydroxyalprazolam, periplasmatic, no gene assigned.
- 4-Hydroxyalprazolam [extracellular space] ⇌ 4-Hydroxyalprazolam [periplasm]. 4-Hydroxyalprazolam diffusion extracellular to periplasm, no gene assigned.
- Alpha-Hydroxyalprazolam Glucuronide [extracellular space] ⇌ Alpha-Hydroxyalprazolam Glucuronide [periplasm]. Alpha-Hydroxyalprazolam Glucuronide diffusion extracellular to periplasm, no gene assigned.
- Alpha-Hydroxyalprazolam Glucuronide [periplasm] + H+ [periplasm] → Alpha-Hydroxyalprazolam Glucuronide [cytosol] + H+ [cytosol]. Glucuronate transport in via proton symport Alpha-Hydroxyalprazolam Glucuronide, periplasmatic, no gene assigned.
- Alpha-Hydroxyalprazolam [cytosol] → Alpha-Hydroxyalprazolam [periplasm]. beta-glucuronidase reaction product export Alpha-Hydroxyalprazolam, periplasmatic, no gene assigned.
- Alpha-Hydroxyalprazolam [extracellular space] ⇌ Alpha-Hydroxyalprazolam [periplasm]. Alpha-Hydroxyalprazolam diffusion extracellular to periplasm, no gene assigned.
- Desmethylalfentanil Glucuronide (AM14 Glucuronide) [extracellular space] ⇌ Desmethylalfentanil Glucuronide (AM14 Glucuronide) [periplasm]. Desmethylalfentanil Glucuronide (AM14 Glucuronide) diffusion extracellular to periplasm, no gene assigned.
- Desmethylalfentanil Glucuronide (AM14 Glucuronide) [periplasm] + H+ [periplasm] → Desmethylalfentanil Glucuronide (AM14 Glucuronide) [cytosol] + H+ [cytosol]. Glucuronate transport in via proton symport Desmethylalfentanil Glucuronide (AM14 Glucuronide), periplasmatic, no gene assigned.
- Desmethylalfentanil (AM14) [cytosol] → Desmethylalfentanil (AM14) [periplasm]. beta-glucuronidase reaction product export Desmethylalfentanil (AM14), periplasmatic, no gene assigned.
- Desmethylalfentanil (AM14) [extracellular space] ⇌ Desmethylalfentanil (AM14) [periplasm]. Desmethylalfentanil (AM14) diffusion extracellular to periplasm, no gene assigned.
- AM1c (cyclosporine) [cytosol] → AM1c (cyclosporine) [periplasm]. beta-glucuronidase reaction product export AM1c (cyclosporine), periplasmatic, no gene assigned.
- AM1c (cyclosporine) [extracellular space] ⇌ AM1c (cyclosporine) [periplasm]. AM1c (cyclosporine) diffusion extracellular to periplasm, no gene assigned.
- AM1c-glucuronide (cyclosporine) [extracellular space] ⇌ AM1c-glucuronide (cyclosporine) [periplasm]. AM1c-glucuronide (cyclosporine) diffusion extracellular to periplasm, no gene assigned.
- AM1c-glucuronide (cyclosporine) [periplasm] + H+ [periplasm] → AM1c-glucuronide (cyclosporine) [cytosol] + H+ [cytosol]. Glucuronate transport in via proton symport AM1c-glucuronide (cyclosporine), periplasmatic, no gene assigned.
- N-(4-Hydroxyphenyl)Propanamide Glucuronide (AM5 Glucuronide) [extracellular space] ⇌ N-(4-Hydroxyphenyl)Propanamide Glucuronide (AM5 Glucuronide) [periplasm]. N-(4-Hydroxyphenyl)Propanamide Glucuronide (AM5 Glucuronide) diffusion extracellular to periplasm, no gene assigned.
- N-(4-Hydroxyphenyl)Propanamide Glucuronide (AM5 Glucuronide) [periplasm] + H+ [periplasm] → N-(4-Hydroxyphenyl)Propanamide Glucuronide (AM5 Glucuronide) [cytosol] + H+ [cytosol]. Glucuronate transport in via proton symport N-(4-Hydroxyphenyl)Propanamide Glucuronide (AM5 Glucuronide), periplasmatic, no gene assigned.
- N-(4-Hydroxyphenyl)Propanamide (AM5) [cytosol] → N-(4-Hydroxyphenyl)Propanamide (AM5) [periplasm]. beta-glucuronidase reaction product export N-(4-Hydroxyphenyl)Propanamide (AM5), periplasmatic, no gene assigned.
- N-(4-Hydroxyphenyl)Propanamide (AM5) [extracellular space] ⇌ N-(4-Hydroxyphenyl)Propanamide (AM5) [periplasm]. N-(4-Hydroxyphenyl)Propanamide (AM5) diffusion extracellular to periplasm, no gene assigned.
- Desmethylnoralfentanil Glucuronide (AM6 Glucuronide) [extracellular space] ⇌ Desmethylnoralfentanil Glucuronide (AM6 Glucuronide) [periplasm]. Desmethylnoralfentanil Glucuronide (AM6 Glucuronide) diffusion extracellular to periplasm, no gene assigned.
- Desmethylnoralfentanil Glucuronide (AM6 Glucuronide) [periplasm] + H+ [periplasm] → Desmethylnoralfentanil Glucuronide (AM6 Glucuronide) [cytosol] + H+ [cytosol]. Glucuronate transport in via proton symport Desmethylnoralfentanil Glucuronide (AM6 Glucuronide), periplasmatic, no gene assigned.
- Desmethylnoralfentanil (AM6) [cytosol] → Desmethylnoralfentanil (AM6) [periplasm]. beta-glucuronidase reaction product export Desmethylnoralfentanil (AM6), periplasmatic, no gene assigned.
- Desmethylnoralfentanil (AM6) [extracellular space] ⇌ Desmethylnoralfentanil (AM6) [periplasm]. Desmethylnoralfentanil (AM6) diffusion extracellular to periplasm, no gene assigned.
- Carboxylamiodarone Glucuronide (M19) [extracellular space] ⇌ Carboxylamiodarone Glucuronide (M19) [periplasm]. Carboxylamiodarone Glucuronide (M19) diffusion extracellular to periplasm, no gene assigned.
- Carboxylamiodarone Glucuronide (M19) [periplasm] + H+ [periplasm] → Carboxylamiodarone Glucuronide (M19) [cytosol] + H+ [cytosol]. Glucuronate transport in via proton symport Carboxylamiodarone Glucuronide (M19), periplasmatic, no gene assigned.
- Carboxylamiodarone (M12) [cytosol] → Carboxylamiodarone (M12) [periplasm]. beta-glucuronidase reaction product export Carboxylamiodarone (M12), periplasmatic, no gene assigned.
- Carboxylamiodarone (M12) [extracellular space] ⇌ Carboxylamiodarone (M12) [periplasm]. Carboxylamiodarone (M12) diffusion extracellular to periplasm, no gene assigned.
- Amiodarone Glucuronide (M16) [extracellular space] ⇌ Amiodarone Glucuronide (M16) [periplasm]. Amiodarone Glucuronide (M16) diffusion extracellular to periplasm, no gene assigned.
- Amiodarone Glucuronide (M16) [periplasm] + H+ [periplasm] → Amiodarone Glucuronide (M16) [cytosol] + H+ [cytosol]. Glucuronate transport in via proton symport Amiodarone Glucuronide (M16), periplasmatic, no gene assigned.
- Amiodarone [cytosol] → Amiodarone [periplasm]. beta-glucuronidase reaction product export Amiodarone, periplasmatic, no gene assigned.
- Amiodarone [extracellular space] ⇌ Amiodarone [periplasm]. Amiodarone diffusion extracellular to periplasm, no gene assigned.
- Amantadine M6 Glucuronide [extracellular space] ⇌ Amantadine M6 Glucuronide [periplasm]. Amantadine M6 Glucuronide diffusion extracellular to periplasm, no gene assigned.
- Amantadine M6 Glucuronide [periplasm] + H+ [periplasm] → Amantadine M6 Glucuronide [cytosol] + H+ [cytosol]. Glucuronate transport in via proton symport Amantadine M6 Glucuronide, periplasmatic, no gene assigned.
- Oxidation Product Of M3 M6 [cytosol] → Oxidation Product Of M3 M6 [periplasm]. beta-glucuronidase reaction product export Oxidation Product Of M3 M6, periplasmatic, no gene assigned.
- Oxidation Product Of M3 M6 [extracellular space] ⇌ Oxidation Product Of M3 M6 [periplasm]. Oxidation Product Of M3 M6 diffusion extracellular to periplasm, no gene assigned.
- 4-Aminobenzoylglycine Glucuronide [extracellular space] ⇌ 4-Aminobenzoylglycine Glucuronide [periplasm]. 4-Aminobenzoylglycine Glucuronide diffusion extracellular to periplasm, no gene assigned.
- 4-Aminobenzoylglycine Glucuronide [periplasm] + H+ [periplasm] → 4-Aminobenzoylglycine Glucuronide [cytosol] + H+ [cytosol]. Glucuronate transport in via proton symport 4-Aminobenzoylglycine Glucuronide, periplasmatic, no gene assigned.
- 4-Aminobenzoylglycine [cytosol] → 4-Aminobenzoylglycine [periplasm]. beta-glucuronidase reaction product export 4-Aminobenzoylglycine, periplasmatic, no gene assigned.
- 4-Aminobenzoylglycine [extracellular space] ⇌ 4-Aminobenzoylglycine [periplasm]. 4-Aminobenzoylglycine diffusion extracellular to periplasm, no gene assigned.
- L-arabinose [extracellular space] ⇌ L-arabinose [periplasm]. L-arabinose diffusion extracellular to periplasm, no gene assigned.
- L-arabinose [periplasm] + ATP [cytosol] + H2O [cytosol] → ADP [cytosol] + L-arabinose [cytosol] + H+ [cytosol] + phosphate [cytosol]. L-arabinose transport via ABC system, periplasmatic (EC 3.6.3.17), no gene assigned.
- Arbutin [extracellular space] ⇌ Arbutin [periplasm]. Arbutin diffusion extracellular to periplasm, no gene assigned.
- Arbutin [periplasm] + Phosphoenolpyruvate [cytosol] → Arbutin 6-phosphate [cytosol] + Pyruvate [cytosol]. arbutin transport via PEP:Pyr PTS, periplasmatic, no gene assigned.
- L-arginine [extracellular space] ⇌ L-arginine [periplasm]. L-arginine diffusion extracellular to periplasm, no gene assigned.
- L-arginine [periplasm] + Ornithine [cytosol] ⇌ L-arginine [cytosol] + Ornithine [periplasm]. Y+Lat2 Utilized Transport, periplasmatic, no gene assigned.
- ATP [cytosol] + H2O [cytosol] + Ornithine [periplasm] → ADP [cytosol] + H+ [cytosol] + Ornithine [cytosol] + phosphate [cytosol]. ornithine transport via ABC system, periplasmatic (EC 3.6.3.21), no gene assigned.
- Ornithine [cytosol] + Putrescine [periplasm] ⇌ Ornithine [periplasm] + Putrescine [cytosol]. putrescine/ornithine antiporter, periplasmatic, no gene assigned.
- Ornithine [extracellular space] ⇌ Ornithine [periplasm]. Ornithine diffusion extracellular to periplasm, no gene assigned.
- Putrescine [cytosol] → Putrescine [periplasm]. putrescine excretion (cytosol to extracellular), periplasmatic, no gene assigned.
- ATP [cytosol] + H2O [cytosol] + Putrescine [periplasm] → ADP [cytosol] + H+ [cytosol] + phosphate [cytosol] + Putrescine [cytosol]. Putrescine-ABC transport, periplasmatic (EC 3.6.3.31), no gene assigned.
- H+ [periplasm] + Putrescine [periplasm] → H+ [cytosol] + Putrescine [cytosol]. putrescine transport in via proton symport, periplasmatic, no gene assigned.
- Putrescine [extracellular space] ⇌ Putrescine [periplasm]. Putrescine diffusion extracellular to periplasm, no gene assigned.
- L-asparagine [extracellular space] ⇌ L-asparagine [periplasm]. L-asparagine diffusion extracellular to periplasm, no gene assigned.
- L-asparagine [periplasm] + H+ [periplasm] ⇌ L-asparagine [cytosol] + H+ [cytosol]. L-asparagine reversible transport via proton symport, periplasmatic, no gene assigned.
- L-aspartate [extracellular space] ⇌ L-aspartate [periplasm]. L-aspartate diffusion extracellular to periplasm, no gene assigned.
- L-aspartate [periplasm] + ATP [cytosol] + H2O [cytosol] → ADP [cytosol] + L-aspartate [cytosol] + H+ [cytosol] + phosphate [cytosol]. L-aspartate transport via ABC system, periplasmatic (EC 3.6.3.21), no gene assigned.
- L-aspartate [periplasm] + 2 H+ [periplasm] → L-aspartate [cytosol] + 2 H+ [cytosol]. Aspartate transport via proton symport (2 H) irreversible, periplasmatic, no gene assigned.
- L-aspartate [periplasm] + 3 H+ [periplasm] → L-aspartate [cytosol] + 3 H+ [cytosol]. L-asparate transport via proton symport (3 H), periplasmatic, no gene assigned.
- atorvastatin-acid [cytosol] → atorvastatin-acid [periplasm]. beta-glucuronidase reaction product export atorvastatin-acid, periplasmatic, no gene assigned.
- atorvastatin-acid [extracellular space] ⇌ atorvastatin-acid [periplasm]. atorvastatin-acid diffusion extracellular to periplasm, no gene assigned.
- atorvastatin-acyl-glucuronide / G2 [extracellular space] ⇌ atorvastatin-acyl-glucuronide / G2 [periplasm]. atorvastatin-acyl-glucuronide / G2 diffusion extracellular to periplasm, no gene assigned.
- atorvastatin-acyl-glucuronide / G2 [periplasm] + H+ [periplasm] → atorvastatin-acyl-glucuronide / G2 [cytosol] + H+ [cytosol]. Glucuronate transport in via proton symport atorvastatin-acyl-glucuronide / G2, periplasmatic, no gene assigned.
- atorvastatin-ether-glucuronide -G1 [extracellular space] ⇌ atorvastatin-ether-glucuronide -G1 [periplasm]. atorvastatin-ether-glucuronide -G1 diffusion extracellular to periplasm, no gene assigned.
- atorvastatin-ether-glucuronide -G1 [periplasm] + H+ [periplasm] → atorvastatin-ether-glucuronide -G1 [cytosol] + H+ [cytosol]. Glucuronate transport in via proton symport atorvastatin-ether-glucuronide -G1, periplasmatic, no gene assigned.
- atorvastatin-lactone-ether-glucuronide / G3 [extracellular space] ⇌ atorvastatin-lactone-ether-glucuronide / G3 [periplasm]. atorvastatin-lactone-ether-glucuronide / G3 diffusion extracellular to periplasm, no gene assigned.
- atorvastatin-lactone-ether-glucuronide / G3 [periplasm] + H+ [periplasm] → atorvastatin-lactone-ether-glucuronide / G3 [cytosol] + H+ [cytosol]. Glucuronate transport in via proton symport atorvastatin-lactone-ether-glucuronide / G3, periplasmatic, no gene assigned.
- atorvastatin-lactone [cytosol] → atorvastatin-lactone [periplasm]. beta-glucuronidase reaction product export atorvastatin-lactone, periplasmatic, no gene assigned.
- atorvastatin-lactone [extracellular space] ⇌ atorvastatin-lactone [periplasm]. atorvastatin-lactone diffusion extracellular to periplasm, no gene assigned.
- Bis-(P-Hydroxy-Phenyl)-Pyridyl-2-Methane Glucuronide [extracellular space] ⇌ Bis-(P-Hydroxy-Phenyl)-Pyridyl-2-Methane Glucuronide [periplasm]. Bis-(P-Hydroxy-Phenyl)-Pyridyl-2-Methane Glucuronide diffusion extracellular to periplasm, no gene assigned.
- Bis-(P-Hydroxy-Phenyl)-Pyridyl-2-Methane Glucuronide [periplasm] + H+ [periplasm] → Bis-(P-Hydroxy-Phenyl)-Pyridyl-2-Methane Glucuronide [cytosol] + H+ [cytosol]. Glucuronate transport in via proton symport Bis-(P-Hydroxy-Phenyl)-Pyridyl-2-Methane Glucuronide, periplasmatic, no gene assigned.
- (Bis-(P-Hydroxyphenyl)-Pyridyl-2-Methane [cytosol] → (Bis-(P-Hydroxyphenyl)-Pyridyl-2-Methane [periplasm]. beta-glucuronidase reaction product export (Bis-(P-Hydroxyphenyl)-Pyridyl-2-Methane, periplasmatic, no gene assigned.
- (Bis-(P-Hydroxyphenyl)-Pyridyl-2-Methane [extracellular space] ⇌ (Bis-(P-Hydroxyphenyl)-Pyridyl-2-Methane [periplasm]. (Bis-(P-Hydroxyphenyl)-Pyridyl-2-Methane diffusion extracellular to periplasm, no gene assigned.
- BILR 355 [cytosol] → BILR 355 [periplasm]. beta-glucuronidase reaction product export BILR 355, periplasmatic, no gene assigned.
- BILR 355 [extracellular space] ⇌ BILR 355 [periplasm]. BILR 355 diffusion extracellular to periplasm, no gene assigned.
- BILR M10 [extracellular space] ⇌ BILR M10 [periplasm]. BILR M10 diffusion extracellular to periplasm, no gene assigned.
- BILR M10 [periplasm] + H+ [periplasm] → BILR M10 [cytosol] + H+ [cytosol]. Glucuronate transport in via proton symport BILR M10, periplasmatic, no gene assigned.
- BILR M12 [extracellular space] ⇌ BILR M12 [periplasm]. BILR M12 diffusion extracellular to periplasm, no gene assigned.
- BILR M12 [periplasm] + H+ [periplasm] → BILR M12 [cytosol] + H+ [cytosol]. Glucuronate transport in via proton symport BILR M12, periplasmatic, no gene assigned.
- BILR M14 [cytosol] → BILR M14 [periplasm]. beta-glucuronidase reaction product export BILR M14, periplasmatic, no gene assigned.
- BILR M14 [extracellular space] ⇌ BILR M14 [periplasm]. BILR M14 diffusion extracellular to periplasm, no gene assigned.
- BILR M15 [extracellular space] ⇌ BILR M15 [periplasm]. BILR M15 diffusion extracellular to periplasm, no gene assigned.
- BILR M15 [periplasm] + H+ [periplasm] → BILR M15 [cytosol] + H+ [cytosol]. Glucuronate transport in via proton symport BILR M15, periplasmatic, no gene assigned.
- BILR M16 [extracellular space] ⇌ BILR M16 [periplasm]. BILR M16 diffusion extracellular to periplasm, no gene assigned.
- BILR M16 [periplasm] + H+ [periplasm] → BILR M16 [cytosol] + H+ [cytosol]. Glucuronate transport in via proton symport BILR M16, periplasmatic, no gene assigned.
- BILR M7 [cytosol] → BILR M7 [periplasm]. beta-glucuronidase reaction product export BILR M7, periplasmatic, no gene assigned.
- BILR M7 [extracellular space] ⇌ BILR M7 [periplasm]. BILR M7 diffusion extracellular to periplasm, no gene assigned.
- Bosentan Glucuronide [extracellular space] ⇌ Bosentan Glucuronide [periplasm]. Bosentan Glucuronide diffusion extracellular to periplasm, no gene assigned.
- Bosentan Glucuronide [periplasm] + H+ [periplasm] → Bosentan Glucuronide [cytosol] + H+ [cytosol]. Glucuronate transport in via proton symport Bosentan Glucuronide, periplasmatic, no gene assigned.
- Bosentan [cytosol] → Bosentan [periplasm]. beta-glucuronidase reaction product export Bosentan, periplasmatic, no gene assigned.
- Bosentan [extracellular space] ⇌ Bosentan [periplasm]. Bosentan diffusion extracellular to periplasm, no gene assigned.
- Biotin [extracellular space] ⇌ Biotin [periplasm]. Biotin diffusion extracellular to periplasm, no gene assigned.
- Biotin [periplasm] ⇌ Biotin [cytosol]. Biotin uptake via permease (reversible), periplasmatic, no gene assigned.
- butanesulfonate [extracellular space] ⇌ butanesulfonate [periplasm]. butanesulfonate diffusion extracellular to periplasm, no gene assigned.
- ATP [cytosol] + butanesulfonate [periplasm] + H2O [cytosol] → ADP [cytosol] + butanesulfonate [cytosol] + H+ [cytosol] + phosphate [cytosol]. butanesulfonate transport via ABC system, periplasmatic, no gene assigned.
- Butyrate [extracellular space] ⇌ Butyrate [periplasm]. butyrate diffusion extracellular to periplasm, no gene assigned.
- Butyrate [periplasm] + H+ [periplasm] ⇌ Butyrate [cytosol] + H+ [cytosol]. Butyrate Transport via Proton Symport, Reversible, periplasmatic, no gene assigned.
- Benzamide [periplasm] + H+ [periplasm] ⇌ Benzamide [cytosol] + H+ [cytosol]. Benzamide transport via proton symport, periplasm, no gene assigned.
- Benzoic Acid Glucuronide [extracellular space] ⇌ Benzoic Acid Glucuronide [periplasm]. Benzoic Acid Glucuronide diffusion extracellular to periplasm, no gene assigned.
- Benzoic Acid Glucuronide [periplasm] + H+ [periplasm] → Benzoic Acid Glucuronide [cytosol] + H+ [cytosol]. Glucuronate transport in via proton symport Benzoic Acid Glucuronide, periplasmatic, no gene assigned.
- benzoate [cytosol] → benzoate [periplasm]. beta-glucuronidase reaction product export Benzoate, periplasmatic, no gene assigned.
- benzoate [extracellular space] ⇌ benzoate [periplasm]. benzoate diffusion extracellular to periplasm, no gene assigned.
- chenodeoxycholate [extracellular space] ⇌ chenodeoxycholate [periplasm]. chenodeoxycholate diffusion extracellular to periplasm, no gene assigned.
- chenodeoxycholate [periplasm] + H+ [periplasm] ⇌ chenodeoxycholate [cytosol] + H+ [cytosol]. Bile acid transport, chenodeoxycholate, periplasmatic, no gene assigned.
- calcium(2+) [extracellular space] ⇌ calcium(2+) [periplasm]. calcium(2+) diffusion extracellular to periplasm (EC 3.6.3.8), no gene assigned.
- calcium(2+) [periplasm] + H+ [cytosol] → calcium(2+) [cytosol] + H+ [periplasm]. Calcium transport via proton antiport, irreversible, periplasmatic, no gene assigned.
- S-carboxy ibuprofen glucuronide [extracellular space] ⇌ S-carboxy ibuprofen glucuronide [periplasm]. S-carboxy ibuprofen glucuronide diffusion extracellular to periplasm, no gene assigned.
- S-carboxy ibuprofen glucuronide [periplasm] + H+ [periplasm] → S-carboxy ibuprofen glucuronide [cytosol] + H+ [cytosol]. Glucuronate transport in via proton symport (in),S-carboxy ibuprofen glucuronide, periplasmatic, no gene assigned.
- S-carboxy ibuprofen [cytosol] → S-carboxy ibuprofen [periplasm]. beta-glucuronidase reaction product export,S-carboxy ibuprofen, periplasmatic, no gene assigned.
- S-carboxy ibuprofen [extracellular space] ⇌ S-carboxy ibuprofen [periplasm]. S-carboxy ibuprofen diffusion extracellular to periplasm, no gene assigned.
- Cob(I)alamin [extracellular space] ⇌ Cob(I)alamin [periplasm]. Cob(I)alamin diffusion extracellular to periplasm, no gene assigned.
- ATP [cytosol] + Cob(I)alamin [periplasm] + H2O [cytosol] → ADP [cytosol] + Cob(I)alamin [cytosol] + H+ [cytosol] + phosphate [cytosol]. Cob(1)alamin transport via ABC system, periplasmatic (EC 3.6.3.33), no gene assigned.
- Cob(I)alamin [cytosol] → Cob(I)alamin [periplasm]. Cobalamin secretion, periplasmatic, no gene assigned.
- Cob(II)alamin [extracellular space] ⇌ Cob(II)alamin [periplasm]. Cob(II)alamin diffusion extracellular to periplasm, no gene assigned.
- ATP [cytosol] + Cob(II)alamin [periplasm] + H2O [cytosol] → ADP [cytosol] + Cob(II)alamin [cytosol] + H+ [cytosol] + phosphate [cytosol]. Cob(II)alamin transport via ABC system, periplasmatic, no gene assigned.
- Carbamazepine Glucuronide [extracellular space] ⇌ Carbamazepine Glucuronide [periplasm]. Carbamazepine Glucuronide diffusion extracellular to periplasm, no gene assigned.
- Carbamazepine Glucuronide [periplasm] + H+ [periplasm] → Carbamazepine Glucuronide [cytosol] + H+ [cytosol]. Glucuronate transport in via proton symport Carbamazepine Glucuronide, periplasmatic, no gene assigned.
- Carbamazepine [cytosol] → Carbamazepine [periplasm]. beta-glucuronidase reaction product export Carbamazepine, periplasmatic, no gene assigned.
- Carbamazepine [extracellular space] ⇌ Carbamazepine [periplasm]. Carbamazepine diffusion extracellular to periplasm, no gene assigned.
- ATP [cytosol] + Cadmium [cytosol] + H2O [cytosol] → ADP [cytosol] + Cadmium [periplasm] + H+ [cytosol] + phosphate [cytosol]. cadmium transport out via ABC system, periplasmatic, no gene assigned.
- Cadmium [extracellular space] ⇌ Cadmium [periplasm]. Cadmium diffusion extracellular to periplasm, no gene assigned.
- CD6168 Glucuronide [extracellular space] ⇌ CD6168 Glucuronide [periplasm]. CD6168 Glucuronide diffusion extracellular to periplasm, no gene assigned.
- CD6168 Glucuronide [periplasm] + H+ [periplasm] → CD6168 Glucuronide [cytosol] + H+ [cytosol]. Glucuronate transport in via proton symport CD6168 Glucuronide, periplasmatic, no gene assigned.
- CD6168 [cytosol] → CD6168 [periplasm]. beta-glucuronidase reaction product export CD6168, periplasmatic, no gene assigned.
- CD6168 [extracellular space] ⇌ CD6168 [periplasm]. CD6168 diffusion extracellular to periplasm, no gene assigned.
- L-cysteinylglycine [extracellular space] ⇌ L-cysteinylglycine [periplasm]. L-cysteinylglycine diffusion extracellular to periplasm, no gene assigned.
- ATP [cytosol] + L-cysteinylglycine [periplasm] + H2O [cytosol] → ADP [cytosol] + L-cysteinylglycine [cytosol] + H+ [cytosol] + phosphate [cytosol]. L-cysteinylglycine transport via ABC system, periplasmatic, no gene assigned.
- Chloramphenicol 3-Glucuronide [extracellular space] ⇌ Chloramphenicol 3-Glucuronide [periplasm]. Chloramphenicol 3-Glucuronide diffusion extracellular to periplasm, no gene assigned.
- Chloramphenicol 3-Glucuronide [periplasm] + H+ [periplasm] → Chloramphenicol 3-Glucuronide [cytosol] + H+ [cytosol]. Glucuronate transport in via proton symport Chloramphenicol 3-Glucuronide, periplasmatic, no gene assigned.
- Chloramphenicol [cytosol] → Chloramphenicol [periplasm]. beta-glucuronidase reaction product export Chloramphenicol, periplasmatic, no gene assigned.
- Chloramphenicol [extracellular space] ⇌ Chloramphenicol [periplasm]. Chloramphenicol diffusion extracellular to periplasm, no gene assigned.
- Cholate [extracellular space] ⇌ Cholate [periplasm]. Cholate diffusion extracellular to periplasm, no gene assigned.
- Cholate [periplasm] + H+ [periplasm] ⇌ Cholate [cytosol] + H+ [cytosol]. Bile acid transport, cholate, periplasmatic, no gene assigned.
- Choline [extracellular space] ⇌ Choline [periplasm]. Choline diffusion extracellular to periplasm, no gene assigned.
- Choline [periplasm] + H+ [periplasm] ⇌ Choline [cytosol] + H+ [cytosol]. choline transport via proton symport, reversible, periplasmatic, no gene assigned.
- Citrate [extracellular space] ⇌ Citrate [periplasm]. Citrate diffusion extracellular to periplasm, no gene assigned.
- Citrate [periplasm] + Succinate [cytosol] ⇌ Citrate [cytosol] + Succinate [periplasm]. Citrate transport via succinate antiport, periplasmatic, no gene assigned.
- 2 H+ [periplasm] + Succinate [periplasm] → 2 H+ [cytosol] + Succinate [cytosol]. succinate transport via proton symport (2 H), periplasmatic, no gene assigned.
- Succinate [cytosol] ⇌ Succinate [periplasm]. Succinate transport via diffusion, periplasmatic, no gene assigned.
- 3 H+ [periplasm] + Succinate [periplasm] → 3 H+ [cytosol] + Succinate [cytosol]. Succintate transport via proton symport (3 H), periplasmatic, no gene assigned.
- Succinate [extracellular space] ⇌ Succinate [periplasm]. Succinate diffusion extracellular to periplasm, no gene assigned.
- ATP [cytosol] + 2 Citrate [periplasm] + Fe3+ [periplasm] + H2O [cytosol] → ADP [cytosol] + 2 Citrate [cytosol] + Fe3+ [cytosol] + H+ [cytosol] + phosphate [cytosol]. iron (III) dicitrate transport via ABC system, periplasmatic, no gene assigned.
- Carboxycelecoxib Glucuronide [extracellular space] ⇌ Carboxycelecoxib Glucuronide [periplasm]. Carboxycelecoxib Glucuronide diffusion extracellular to periplasm, no gene assigned.
- Carboxycelecoxib Glucuronide [periplasm] + H+ [periplasm] → Carboxycelecoxib Glucuronide [cytosol] + H+ [cytosol]. Glucuronate transport in via proton symport Carboxycelecoxib Glucuronide, periplasmatic, no gene assigned.
- Carboxycelecoxib [cytosol] → Carboxycelecoxib [periplasm]. beta-glucuronidase reaction product export Carboxycelecoxib, periplasmatic, no gene assigned.
- Carboxycelecoxib [extracellular space] ⇌ Carboxycelecoxib [periplasm]. Carboxycelecoxib diffusion extracellular to periplasm, no gene assigned.
- Celecoxib Glucuronide [extracellular space] ⇌ Celecoxib Glucuronide [periplasm]. Celecoxib Glucuronide diffusion extracellular to periplasm, no gene assigned.
- Celecoxib Glucuronide [periplasm] + H+ [periplasm] → Celecoxib Glucuronide [cytosol] + H+ [cytosol]. Glucuronate transport in via proton symport Celecoxib Glucuronide, periplasmatic, no gene assigned.
- Celecoxib [cytosol] → Celecoxib [periplasm]. beta-glucuronidase reaction product export Celecoxib, periplasmatic, no gene assigned.
- Celecoxib [extracellular space] ⇌ Celecoxib [periplasm]. Celecoxib diffusion extracellular to periplasm, no gene assigned.
- Clopidogrel Carboxylic Acid [cytosol] → Clopidogrel Carboxylic Acid [periplasm]. beta-glucuronidase reaction product export Clopidogrel Carboxylic Acid, periplasmatic, no gene assigned.
- Clopidogrel Carboxylic Acid [extracellular space] ⇌ Clopidogrel Carboxylic Acid [periplasm]. Clopidogrel Carboxylic Acid diffusion extracellular to periplasm, no gene assigned.
- Clopidogrel Acyl-Beta-D-Glucuronide [extracellular space] ⇌ Clopidogrel Acyl-Beta-D-Glucuronide [periplasm]. Clopidogrel Acyl-Beta-D-Glucuronide diffusion extracellular to periplasm, no gene assigned.
- Clopidogrel Acyl-Beta-D-Glucuronide [periplasm] + H+ [periplasm] → Clopidogrel Acyl-Beta-D-Glucuronide [cytosol] + H+ [cytosol]. Glucuronate transport in via proton symport Clopidogrel Acyl-Beta-D-Glucuronide, periplasmatic, no gene assigned.
- Chloride [extracellular space] ⇌ Chloride [periplasm]. Chloride diffusion extracellular to periplasm, no gene assigned.
- Chloride [periplasm] ⇌ Chloride [cytosol]. Major Facilitator(MFS) TCDB:2.A.1.14.6, periplasmatic, no gene assigned.
- CO2 [extracellular space] ⇌ CO2 [periplasm]. carbon dioxide diffusion extracellular to periplasm, no gene assigned.
- CO2 [periplasm] ⇌ CO2 [cytosol]. CO2 Transporter via Diffusion, periplasmatic, no gene assigned.
- Co2+ [extracellular space] ⇌ Co2+ [periplasm]. Co2+ diffusion extracellular to periplasm, no gene assigned.
- Co2+ [cytosol] ⇌ Co2+ [periplasm]. cobalt transport in/out via permease (no H+), periplasmatic, no gene assigned.
- L-Carnitine [extracellular space] ⇌ L-Carnitine [periplasm]. L-Carnitine diffusion extracellular to periplasm, no gene assigned.
- L-Carnitine [periplasm] + gamma-butyrobetaine [cytosol] ⇌ L-Carnitine [cytosol] + gamma-butyrobetaine [periplasm]. Carnitine/butyrobetaine antiporter, periplasmatic, no gene assigned.
- gamma-butyrobetaine [extracellular space] ⇌ gamma-butyrobetaine [periplasm]. gamma-butyrobetaine diffusion extracellular to periplasm, no gene assigned.
- cerivastatin-M1 [cytosol] → cerivastatin-M1 [periplasm]. beta-glucuronidase reaction product export cerivastatin-M1, periplasmatic, no gene assigned.
- cerivastatin-M1 [extracellular space] ⇌ cerivastatin-M1 [periplasm]. cerivastatin-M1 diffusion extracellular to periplasm, no gene assigned.
- cerivastatin-M23 [cytosol] → cerivastatin-M23 [periplasm]. beta-glucuronidase reaction product export cerivastatin-M23, periplasmatic, no gene assigned.
- cerivastatin-M23 [extracellular space] ⇌ cerivastatin-M23 [periplasm]. cerivastatin-M23 diffusion extracellular to periplasm, no gene assigned.
- cytosine [extracellular space] ⇌ cytosine [periplasm]. cytosine diffusion extracellular to periplasm, no gene assigned.
- cytosine [periplasm] + H+ [periplasm] → cytosine [cytosol] + H+ [cytosol]. cytosine transport in via proton symport, periplasmatic, no gene assigned.
- crotonobetaine [extracellular space] ⇌ crotonobetaine [periplasm]. crotonobetaine diffusion extracellular to periplasm, no gene assigned.
- crotonobetaine [cytosol] → crotonobetaine [periplasm]. Crotonobetaine transport, periplasmatic, no gene assigned.